Glutathione metabolism - Rickettsia prowazekii Rp22
KEGG pathway rpq00480
Organism: Rickettsia prowazekii Rp22 (Prokaryotes > Bacteria > Alphaproteobacteria > Rickettsia)
Projected from a reference pathway through KEGG orthologs, so not all of it need apply to this organism.
Class: Metabolism > Metabolism of other amino acids

Reactions
  Cys-Gly => Glycine + L-Cysteine. Cys-Gly + H2O <=> L-Cysteine + Glycine (R00899, EC 3.4.11.1). Catalysed by leucyl aminopeptidase: pepA (rpr22_CDS135).
  RX + Glutathione => R-S-Glutathione. RX + Glutathione <=> Halide + R-S-Glutathione (R03522, EC 2.5.1.18). Catalysed by glutathione S-transferase: rpr22_CDS477.
  R-S-Cysteinylglycine => S-Substituted L-cysteine + Glycine. R-S-Cysteinylglycine + H2O <=> S-Substituted L-cysteine + Glycine (R04951, EC 3.4.11.1). Catalysed by leucyl aminopeptidase: pepA.
  NADP+ => NADPH. Isocitrate + NADP+ <=> 2-Oxoglutarate + CO2 + NADPH + H+ (R00267, EC 1.1.1.42). Catalysed by isocitrate dehydrogenase: icd (rpr22_CDS259).
